AGORA 1.03 Paenibacillus alvei DSM 29: Unassigned
Organism: Paenibacillus alvei DSM 29
6 reactions and 8 genes.

1. Propanoate:CoA ligase (AMP-forming) irreversible
   ATP + H+ + propionate -> Propinol adenylate + Diphosphate  (cytosol)
   Genes: g.25496.CDS.3484

2. Propinol Adenylate:Coa Ligase (AMP-Forming) Ec:6.2.1.17 Ec:6.2.1.1
   Propinol adenylate + CoA <-> AMP + H+ + Propanoyl-CoA  (cytosol)
   Genes: g.25496.CDS.3484

3. D-Glyceraldehyde:NAD+ Oxidoreductase Ec:1.2.1.3
   D-Glyceraldehyde + H2O + NAD+ <-> D-glycerate + 2 H+ + NADH  (cytosol)
   Genes: g.25496.CDS.514 or g.25496.CDS.56 or g.25496.CDS.41 or g.25496.CDS.5665 or g.25496.CDS.3229

4. ATP:(R)-Glycerate 3-Phosphotransferase Ec:2.7.1.31
   ATP + D-glycerate -> 3-Phospho-D-glycerate + ADP + H+  (cytosol)
   Genes: g.25496.CDS.5089

5. Isocitrate:NADP+ Oxidoreductase (Decarboxylating) Ec:1.1.1.42
   Isocitrate + NADP+ <-> oxalatosuccinate(3-) + H+ + NADPH  (cytosol)
   Genes: g.25496.CDS.6428

6. Oxalosuccinate:NADP+ Oxidoreductase (Decarboxylating) Ec:1.1.1.42
   oxalatosuccinate(3-) + H+ -> 2-Oxoglutarate + CO2  (cytosol)
   Genes: g.25496.CDS.6428